N-glycan degradation in Cutibacterium acnes ATCC 11828
Subsystem of AGORA2 Cutibacterium acnes ATCC 11828, a genome-scale metabolic model of Cutibacterium acnes ATCC 11828, version 2.01. It holds 8 reactions and 9 genes.

1. alpha-L-fucoside fucohydrolase
   alpha-L-Fucoside + Water ⇌ L-fucose + alcohol  (cytosol)
   Genes: TIIST44_RS04340

2. Acylneuraminyl hydrolase
   N-acetylneuraminate + GT1b ⇌ GQ1 + Water  (cytosol)
   Genes: TIIST44_RS09560 or TIIST44_RS09565

3. Acylneuraminyl hydrolase
   N-acetylneuraminate + D-galactosyl-N-acylsphingosine + proton ⇌ N-Acetylneuraminyl-Galactosylceramide + Water  (cytosol)
   Genes: TIIST44_RS09565 or TIIST44_RS09560

4. beta-D-mannoside mannohydrolase
   beta-D-Mannoside + Water ⇌ D-Mannose + ROH  (cytosol)
   Genes: TIIST44_RS09355 or WP_002513684.1

5. D-Glucoside glucohydrolase, EC 3.2.1.20, 3.2.1.22
   D-Glucoside + Water ⇌ D-glucose + ROH  (cytosol)
   Genes: WP_002513684.1 or TIIST44_RS09355

6. beta-L-galactose-1-phosphate phosphohydrolase
   D-galactopyranose 1-phosphate + Water ⇌ L-Galactose + hydrogenphosphate  (cytosol)
   Genes: WP_023269140.1

7. D-Fuconate hydro-lyase
   D-Fuconate ⇌ 2-Dehydro-3-deoxy-D-fuconate + Water  (cytosol)
   Genes: WP_002512658.1

8. D-Galactosyl-N-acetyl-D-galactosaminyl-(N-acetylneuraminyl)-D- galactosyl-D-glucosylceramide galactohydrolase
   ganglioside GM1 + Water ⇌ N-Acetyl-D-galactosaminyl-1,4-beta-N-acetylneuraminyl-2,3-alpha-D- galactosyl-1,4-beta-D-glucosylceramide + D-Galactose  (cytosol)
   Genes: WP_002514700.1 or TIIST44_RS01330

Genes: TIIST44_RS04340, TIIST44_RS09560, TIIST44_RS09565, TIIST44_RS09355, WP_002513684.1, WP_023269140.1, WP_002512658.1, WP_002514700.1, TIIST44_RS01330